AGORA2 Actinobacillus pleuropneumoniae serovar 4 str M62: Pyruvate metabolism
Organism: Actinobacillus pleuropneumoniae serovar 4 str M62
27 reactions and 44 genes.

1. aldehyde dehydrogenase (aminoacetaldehyde, nad[c]) (AACGLYDH), EC 1.2.1.3
   Aminoacetaldehyde + H2O + NAD+ ⇌ Glycine + 2 H+ + NADH  (cytosol)
   Genes: WP_005606122.1 or APPSER4_RS10055

2. (R)-Acetoin racemase (ACTNR)
   (R)-Acetoin ⇌ (S)-Acetoin  (cytosol)
   Genes: rpe [WP_005599420.1] or APPSER4_RS10765

3. 2-Oxogluterate synthase (AKGS), EC 1.2.4.2, 1.8.1.4, 2.3.1.61
   CO2 + NADH + Succinyl-CoA → 2-Oxoglutarate + CoA + NAD+  (cytosol)
   Genes: APPSER4_RS02400 or (APPSER4_RS02390 or APPSER4_RS02395)

4. alcohol dehydrogenase (glycerol) (ALCD19), EC 1.1.1.1
   D-Glyceraldehyde + H+ + NADH ⇌ Glycerol + NAD+  (cytosol)
   Genes: APPSER4_RS09785 or APPSER4_RS05040

5. alcohol dehydrogenase (butanol) (ALCD4), EC 1.1.1.-
   butanol + NAD+ ⇌ Butanal + H+ + NADH  (cytosol)
   Genes: APPSER4_RS09310 and unknown gene

6. S lactate acetaldehyde lyase formate forming (LACL)
   L-lactate → Acetaldehyde + Formate  (cytosol)
   Genes: WP_005599987.1 or APPSER4_RS05060

7. acetaldehyde dehydrogenase (acetylating) (ACALD), EC 1.2.1.10
   Acetaldehyde + CoA + NAD+ ⇌ Acetyl-CoA + H+ + NADH  (cytosol)
   Genes: APPSER4_RS05040

8. Acetyl-CoA:carbon-dioxide ligase (ADP-forming) (ACCOACL), EC 6.4.1.2
   Acetyl-CoA + Carboxybiotin-carboxyl-carrier protein → Holocarboxylase (biotin covalent bound to Lys residue of apoC) + Malonyl-CoA  (cytosol)
   Genes: (APPSER4_RS03065 and APPSER4_RS07455) or WP_005606056.1

9. phosphotransacetylase (PTAr), EC 2.3.1.8
   Acetyl-CoA + phosphate ⇌ Acetyl phosphate + CoA  (cytosol)
   Genes: APPSER4_RS03115 or WP_005604046.1

10. acetate kinase (ACKr), EC 2.7.2.1
   Acetate + ATP ⇌ Acetyl phosphate + ADP  (cytosol)
   Genes: DRF63_RS03465 [WP_005596931.1] or APPSER4_RS03120

11. acylphosphatase (2) (ACYP_2), EC 3.6.1.7
   Acetyl phosphate + H2O → Acetate + H+ + phosphate  (cytosol)
   Genes: APPSER4_RS00800

12. Pyrophosphate:acetate phosphotransferase (PPIACPT)
   Acetate + Diphosphate → Acetyl phosphate + phosphate  (cytosol)
   Genes: WP_005605129.1 or APPSER4_RS06575

13. Lactaldehyde reductase (glycolaldehyde) (LCAR2)
   glycolaldehyde + H+ + NADH ⇌ 1,2-Ethanediol + NAD+  (cytosol)
   Genes: WP_005602475.1 or APPSER4_RS08575

14. L-Lactate dehydrogenase, irreversible (L_LACD)
   2 Ferricytochrome c + L-lactate → 2 Ferrocytochrome C + 2 H+ + Pyruvate  (cytosol)
   Genes: APPSER4_RS09265

15. 2-aceto-2-hydroxybutanoate synthase (ACHBS), EC 2.2.1.6
   2-Oxobutanoate + H+ + Pyruvate → (S)-2-Aceto-2-hydroxybutanoate + CO2  (cytosol)
   Genes: WP_005603275.1 or DRF63_RS03870 [WP_005597115.1]

16. D-Lactate Dehydrogenase (LDH_D), EC 1.1.1.28
   D-lactate + NAD+ ⇌ H+ + NADH + Pyruvate  (cytosol)
   Genes: (APPSER4_RS03345 or WP_005604159.1) or (APPSER4_RS03345 or WP_005604159.1)

17. pyruvate formate lyase (PFL), EC 2.3.1.54
   CoA + Pyruvate → Acetyl-CoA + Formate  (cytosol)
   Genes: (APPSER4_RS05165 or APPSER4_RS01900) or APPSER4_RS05160

18. L-Lactate dehydrogenase (ubiquinone) (L_LACD2), EC 1.1.2.3
   L-lactate + Ubiquinone-8 → Pyruvate + Ubiquinol-8  (cytosol)
   Genes: APPSER4_RS09265

19. L-Lactate dehydrogenase (menaquinone) (L_LACD3), EC 1.1.2.3
   L-lactate + Menaquinone 8 → Menaquinol 8 + Pyruvate  (cytosol)
   Genes: APPSER4_RS09265

20. Malic Enzyme (NADP) (ME2), EC 1.1.1.40
   L-malate + NADP+ → CO2 + NADPH + Pyruvate  (cytosol)
   Genes: APPSER4_RS02570

21. phosphoenolpyruvate carboxylase, reversible (PPCr), EC 4.1.1.31
   H+ + Oxaloacetate + phosphate ⇌ CO2 + H2O + Phosphoenolpyruvate  (cytosol)
   Genes: WP_043990872.1 or APPSER4_RS01790

22. Dihydroxyacetone phosphotransferase (DHAPT), EC 2.7.1.121
   glycerone + Phosphoenolpyruvate → Dihydroxyacetone phosphate + Pyruvate  (cytosol)
   Genes: APPSER4_RS00485 or APPSER4_RS00485 or APPSER4_RS00490 or APPSER4_RS00495

23. Methylglyoxal Synthase (MGSA), EC 4.2.3.3
   Dihydroxyacetone phosphate → methylglyoxal + phosphate  (cytosol)
   Genes: APPSER4_RS07515 or WP_005602156.1

24. Lactoylglutathione Lyase (LGTHL), EC 4.4.1.5
   Reduced glutathione + methylglyoxal → (R)-S-lactoylglutathionate(1-)  (cytosol)
   Genes: APPSER4_RS00990 or WP_005600229.1

25. Hydroxyacylglutathione Hydrolase (GLYOX), EC 3.1.2.6
   H2O + (R)-S-lactoylglutathionate(1-) → Reduced glutathione + H+ + D-lactate  (cytosol)
   Genes: APPSER4_RS02170 or WP_005603716.1

26. D-Lactate dehydrogenase irreversible (D_LACD), EC 1.1.2.4, 1.1.2.5
   2 Ferricytochrome c + D-lactate → 2 Ferrocytochrome C + 2 H+ + Pyruvate  (cytosol)
   Genes: WP_005604159.1 or APPSER4_RS03345

27. D-lactate dehydrogenase (LDH_D2), EC 1.1.2.4
   D-lactate + Ubiquinone-8 → Pyruvate + Ubiquinol-8  (cytosol)
   Genes: APPSER4_RS03345 or WP_005604159.1